Fatty acid elongation in Staphylococcus pseudintermedius (strain HKU10-03)
Subsystem of Path2Models BMID000000140548, a genome-scale metabolic model of Staphylococcus pseudintermedius (strain HKU10-03). It holds 13 reactions and 4 genes.
The model assigns no subsystems; reactions are grouped by the KEGG pathway of their KEGG reaction, so a group may be only a fragment of its pathway. Arrows are two-way because the pipeline did not curate directions.

reaction | equation | compartment | EC | gene rule | PMID
butanoyl-CoA:acetyl-CoA C-butanoyltransferase | CoA + 3-oxohexanoyl-CoA ⇌ acetyl-CoA(4-) + butanoyl-CoA | intracellular | 2.3.1.155, 2.3.1.16, 2.3.1.9 | SPSINT_0260 or SPSINT_2294 | -
Hexanoyl-CoA:acetyl-CoA C-acyltransferase | CoA + 3-oxooctanoyl-CoA ⇌ acetyl-CoA(4-) + hexanoyl-CoA | intracellular | 2.3.1.155, 2.3.1.16, 2.3.1.9 | SPSINT_2294 | -
Octanoyl-CoA:acetyl-CoA C-acyltransferase | CoA + 3-oxodecanoyl-CoA ⇌ acetyl-CoA(4-) + octanoyl-CoA(4-) | intracellular | 2.3.1.155, 2.3.1.16, 2.3.1.9 | SPSINT_2294 | -
Decanoyl-CoA:acetyl-CoA C-acyltransferase | CoA + 3-oxolauroyl-CoA ⇌ acetyl-CoA(4-) + decanoyl-CoA | intracellular | 2.3.1.155, 2.3.1.16, 2.3.1.9 | SPSINT_2294 | -
Lauroyl-CoA:acetyl-CoA C-acyltransferase | CoA + 3-oxotetradecanoyl-CoA ⇌ acetyl-CoA(4-) + lauroyl-CoA(4-) | intracellular | 2.3.1.155, 2.3.1.16, 2.3.1.9 | SPSINT_2294 | -
myristoyl-CoA:acetylCoA C-myristoyltransferase | CoA + 3-oxopalmitoyl-CoA(4-) ⇌ acetyl-CoA(4-) + myristoyl-CoA(4-) | intracellular | 2.3.1.155, 2.3.1.16, 2.3.1.9 | SPSINT_2294 | -
(S)-hydroxyhexanoyl-CoA:NAD+ oxidoreductase | H(+) + NADH(2-) + 3-oxohexanoyl-CoA ⇌ (S)-3-hydroxyhexanoyl-CoA + NAD(+) | intracellular | 1.1.1.211, 1.1.1.35 | SPSINT_2293 | -
(S)-hydroxyoctanoyl-CoA:NAD+ oxidoreductase | H(+) + NADH(2-) + 3-oxooctanoyl-CoA ⇌ (S)-3-hydroxyoctanoyl-CoA + NAD(+) | intracellular | 1.1.1.211, 1.1.1.35 | SPSINT_2293 | -
(S)-hydroxydecanoyl-CoA:NAD+ oxidoreductase | H(+) + NADH(2-) + 3-oxodecanoyl-CoA ⇌ (S)-3-hydroxydecanoyl-CoA + NAD(+) | intracellular | 1.1.1.211, 1.1.1.35 | SPSINT_2293 | -
(S)-3-hydroxydodecanoyl-CoA:NAD+ oxidoreductase | H(+) + NADH(2-) + 3-oxolauroyl-CoA ⇌ (S)-3-hydroxylauroyl-CoA + NAD(+) | intracellular | 1.1.1.211, 1.1.1.35 | SPSINT_2293 | -
(S)-3-Hydroxytetradecanoyl-CoA:NAD+ oxidoreductase | H(+) + NADH(2-) + 3-oxotetradecanoyl-CoA ⇌ (S)-3-hydroxytetradecanoyl-CoA + NAD(+) | intracellular | 1.1.1.211, 1.1.1.35 | SPSINT_2293 | -
(S)-3-Hydroxyhexadecanoyl-CoA:NAD+ oxidoreductase | H(+) + NADH(2-) + 3-oxopalmitoyl-CoA(4-) ⇌ NAD(+) + (S)-3-hydroxypalmitoyl-CoA | intracellular | 1.1.1.211, 1.1.1.35 | SPSINT_2293 | -
Palmitoyl-CoA hydrolase | H2O + palmitoyl-CoA ⇌ H(+) + palmitate + CoA | intracellular | 3.1.2.2, 3.1.2.22 | SPSINT_2291 | -

Genes: SPSINT_0260, SPSINT_2294, SPSINT_2293, SPSINT_2291